TparvaMuguga (maureencarey/paradigm): Transport
Organism: an organism or community that the file does not name
40 reactions and 16 genes.
The model file names no subsystems; reactions are grouped by the subsystem or pathway that their identifiers have in BiGG, VMH, KEGG or MetaCyc, so a group may be only a fragment of its pathway.

1. D galactose transport in via proton symport
   D-Galactose [extracellular] + H+ [extracellular] => D-Galactose [cytoplasm] + H+ [cytoplasm]
   Genes: TP01_1069-t26_1-p1
   Rhea 29022, 29021; MetaNetX MNXR100026

2. Copper export via ATPase, EC 3.6.3.4
   ATP [cytoplasm] + Copper [cytoplasm] + H2O [cytoplasm] => ADP [cytoplasm] + Copper [extracellular] + H+ [cytoplasm] + Phosphate [cytoplasm]
   Genes: TP01_0922-t26_1-p1
   Rhea 10377, 10379; MetaNetX MNXR96950

3. Iron (III) transport via ABC system, EC 3.6.3.30
   ATP [cytoplasm] + Iron (Fe3+) [extracellular] + H2O [cytoplasm] => ADP [cytoplasm] + Iron (Fe3+) [cytoplasm] + H+ [cytoplasm] + Phosphate [cytoplasm]
   Genes: TP02_0017-t26_1-p1 or TP04_0855-t26_1-p1
   Rhea 12332, 12334; MetaNetX MNXR99525

4. Na+/K+ Exchanging ATPase, EC 3.6.3.9
   ATP [cytoplasm] + H2O [cytoplasm] + Potassium [extracellular] + Sodium [cytoplasm] => ADP [cytoplasm] + H+ [cytoplasm] + Potassium [cytoplasm] + Sodium [extracellular] + Phosphate [cytoplasm]
   Genes: TP02_0524-t26_1-p1
   Rhea 18354, 18356; MetaNetX MNXR102074

5. Inositol transport in via ABC transport
   ATP [cytoplasm] + H2O [cytoplasm] + Myo-Inositol [extracellular] => ADP [cytoplasm] + H+ [cytoplasm] + Myo-Inositol [cytoplasm] + Phosphate [cytoplasm]
   Genes: TP04_0855-t26_1-p1
   MetaNetX MNXR100846

6. Calcium efflux  via ABC system, EC 3.6.3.8
   ATP [cytoplasm] + Calcium [cytoplasm] + H2O [cytoplasm] => ADP [cytoplasm] + Calcium [extracellular] + H+ [cytoplasm] + Phosphate [cytoplasm]
   Genes: TP02_0524-t26_1-p1
   Rhea 18105, 18108; MetaNetX MNXR96435

7. Cobalamin uptake in via ABC transport
   ATP [cytoplasm] + Cob II alamin [extracellular] + H2O [cytoplasm] => ADP [cytoplasm] + Cob II alamin [cytoplasm] + H+ [cytoplasm] + Phosphate [cytoplasm]
   Genes: TP02_0951-t26_1-p1
   MetaNetX MNXR96474

8. Ferrichrome transport via ABC system
   ATP [cytoplasm] + Ferrichrome C24H38FeN9O11 [extracellular] + H2O [cytoplasm] => ADP [cytoplasm] + Ferrichrome C24H38FeN9O11 [cytoplasm] + H+ [cytoplasm] + Phosphate [cytoplasm]
   Genes: TP03_0165-t26_1-p1
   MetaNetX MNXR99581

9. L-proline transport via ABC system
   ATP [cytoplasm] + H2O [cytoplasm] + L-Proline [extracellular] => ADP [cytoplasm] + H+ [cytoplasm] + Phosphate [cytoplasm] + L-Proline [cytoplasm]
   Genes: TP03_0165-t26_1-p1
   Rhea 29816, 29815; MetaNetX MNXR103210

10. Zinc transport via ABC system, EC 3.6.3.5
   ATP [cytoplasm] + H2O [cytoplasm] + Zinc [extracellular] => ADP [cytoplasm] + H+ [cytoplasm] + Phosphate [cytoplasm] + Zinc [cytoplasm]
   Genes: TP03_0165-t26_1-p1 or TP04_0021-t26_1-p1 or TP04_0855-t26_1-p1
   Rhea 29795, 29796; MetaNetX MNXR105281

11. Iron  III  dicitrate transport via ABC system
   ATP [cytoplasm] + 2 Citrate [extracellular] + Iron (Fe3+) [extracellular] + H2O [cytoplasm] => ADP [cytoplasm] + 2 Citrate [cytoplasm] + Iron (Fe3+) [cytoplasm] + H+ [cytoplasm] + Phosphate [cytoplasm]
   Genes: TP04_0855-t26_1-p1
   MetaNetX MNXR99538

12. Iron (II) transport via ABC system
   ATP [cytoplasm] + Fe2+ [extracellular] + H2O [cytoplasm] => ADP [cytoplasm] + Fe2+ [cytoplasm] + H+ [cytoplasm] + Phosphate [cytoplasm]
   Genes: TP01_0279-t26_1-p1
   MetaNetX MNXR99504

13. Glycine betaine transport via ABC system
   ATP [cytoplasm] + Glycine betaine [extracellular] + H2O [cytoplasm] => ADP [cytoplasm] + Glycine betaine [cytoplasm] + H+ [cytoplasm] + Phosphate [cytoplasm]
   Genes: TP03_0165-t26_1-p1
   Rhea 32785, 32784; MetaNetX MNXR100314

14. Magnesium transport via ABC system, EC 3.6.3.2
   ATP [cytoplasm] + H2O [cytoplasm] + Magnesium [extracellular] => ADP [cytoplasm] + H+ [cytoplasm] + Magnesium [cytoplasm] + Phosphate [cytoplasm]
   Genes: TP01_0720-t26_1-p1
   Rhea 10263, 10262; MetaNetX MNXR101505

15. Manganese transport via ABC system, EC 3.6.3.35
   ATP [cytoplasm] + H2O [cytoplasm] + Manganese [extracellular] => ADP [cytoplasm] + H+ [cytoplasm] + Manganese [cytoplasm] + Phosphate [cytoplasm]
   Genes: TP03_0165-t26_1-p1 or TP04_0855-t26_1-p1
   Rhea 17368, 17366; MetaNetX MNXR101680

16. H+-exporting ATPase, EC 3.6.3.6
   ATP [cytoplasm] + H2O [cytoplasm] + H+ [cytoplasm] => ADP [cytoplasm] + 2 H+ [extracellular] + Phosphate [cytoplasm]
   Genes: (TP01_0201-t26_1-p1 and TP01_0389-t26_1-p1 and TP03_0569-t26_1-p1) or TP01_0922-t26_1-p1
   Rhea 20855, 20854; MetaNetX MNXR96133

17. Cobalt transport via ABC system
   ATP [cytoplasm] + Co2+ [extracellular] + H2O [cytoplasm] => ADP [cytoplasm] + Co2+ [cytoplasm] + H+ [cytoplasm] + Phosphate [cytoplasm]
   Rhea 32779, 32781; MetaNetX MNXR96862

18. Pyrophosphate energized proton pump, EC 3.6.1.1
   H2O [cytoplasm] + Diphosphate [cytoplasm] => H+ [extracellular] + 2 Phosphate [cytoplasm]
   Rhea 24578, 24576; KEGG R00004; MetaNetX MNXR100808

19. L-isoleucine transport via ABC system
   ATP [cytoplasm] + H2O [cytoplasm] + L-Isoleucine [extracellular] => ADP [cytoplasm] + H+ [cytoplasm] + L-Isoleucine [cytoplasm] + Phosphate [cytoplasm]
   Rhea 29820, 29822; MetaNetX MNXR100821

20. L-leucine transport via ABC system
   ATP [cytoplasm] + H2O [cytoplasm] + L-Leucine [extracellular] => ADP [cytoplasm] + H+ [cytoplasm] + L-Leucine [cytoplasm] + Phosphate [cytoplasm]
   Rhea 29810, 29807; MetaNetX MNXR101054

21. L-cysteine transport via ABC system, EC 3.6.3.21
   ATP [cytoplasm] + L-Cysteine [extracellular] + H2O [cytoplasm] => ADP [cytoplasm] + L-Cysteine [cytoplasm] + H+ [cytoplasm] + Phosphate [cytoplasm]
   Rhea 29784, 32796; MetaNetX MNXR97025

22. COAt
   CoA [extracellular] => CoA [cytoplasm]
   MetaNetX MNXR96815

23. Putrescine transport via ABC system, EC 3.6.3.31
   ATP [cytoplasm] + H2O [cytoplasm] + Putrescine [extracellular] => ADP [cytoplasm] + H+ [cytoplasm] + Phosphate [cytoplasm] + Putrescine [cytoplasm]
   Rhea 29997, 29998; MetaNetX MNXR103338

24. Phosphate transport in/out via three Na+ symporter
   3 Sodium [extracellular] + Phosphate [extracellular] => 3 Sodium [cytoplasm] + Phosphate [cytoplasm]
   MetaNetX MNXR102874

25. Heme transport via ABC system, EC 3.6.3.41
   ATP [cytoplasm] + H2O [cytoplasm] + Protoheme C34H30FeN4O4 [extracellular] => ADP [cytoplasm] + H+ [cytoplasm] + Protoheme C34H30FeN4O4 [cytoplasm] + Phosphate [cytoplasm]
   Rhea 19261, 19263; MetaNetX MNXR100597

26. L-alanine transport via ABC system
   L-Alanine [extracellular] + ATP [cytoplasm] + H2O [cytoplasm] => ADP [cytoplasm] + L-Alanine [cytoplasm] + H+ [cytoplasm] + Phosphate [cytoplasm]
   MetaNetX MNXR95703

27. L-valine transport via ABC system
   ATP [cytoplasm] + H2O [cytoplasm] + L-Valine [extracellular] => ADP [cytoplasm] + H+ [cytoplasm] + Phosphate [cytoplasm] + L-Valine [cytoplasm]
   Rhea 29803, 29804; MetaNetX MNXR105187

28. ATP synthase three protons for one ATP
   ADP [cytoplasm] + 3 H+ [extracellular] + Phosphate [cytoplasm] => ATP [cytoplasm] + H2O [cytoplasm] + 2 H+ [cytoplasm]

29. Nickel transport via ABC system, EC 3.6.3.24
   ATP [cytoplasm] + H2O [cytoplasm] + Nickel [extracellular] => ADP [cytoplasm] + H+ [cytoplasm] + Nickel [cytoplasm] + Phosphate [cytoplasm]
   Rhea 15560, 15557; MetaNetX MNXR101959

30. L-arabinose transport via ABC system, EC 3.6.3.17
   L-Arabinose [extracellular] + ATP [cytoplasm] + H2O [cytoplasm] => ADP [cytoplasm] + L-Arabinose [cytoplasm] + H+ [cytoplasm] + Phosphate [cytoplasm]
   MetaNetX MNXR95935

31. Chitobiose transport via PTS
   Chitobiose [extracellular] + Phosphoenolpyruvate [cytoplasm] => Chitobiose-6-phosphate [cytoplasm] + Pyruvate [cytoplasm]
   Genes: TP01_0961-t26_1-p1
   MetaNetX MNXR96715

32. Protein_t
   protein [cytoplasm] => protein [extracellular]

33. Acetoin transport via ABC system
   R Acetoin [extracellular] + ATP [cytoplasm] + H2O [cytoplasm] => R Acetoin [cytoplasm] + ADP [cytoplasm] + H+ [cytoplasm] + Phosphate [cytoplasm]
   Genes: TP02_0391-t26_1-p1
   MetaNetX MNXR95424

34. Acetoin efflux  via ABC system
   R Acetoin [cytoplasm] + ATP [cytoplasm] + H2O [cytoplasm] => R Acetoin [extracellular] + ADP [cytoplasm] + H+ [cytoplasm] + Phosphate [cytoplasm]
   Genes: TP02_0391-t26_1-p1
   MetaNetX MNXR95425

35. Formate transport in via proton symport
   Formate [extracellular] + H+ [extracellular] => Formate [cytoplasm] + H+ [cytoplasm]
   Genes: TP02_0918-t26_1-p1
   MetaNetX MNXR99621

36. Formate transport out via proton antiport
   Formate [cytoplasm] + H+ [extracellular] => Formate [extracellular] + H+ [cytoplasm]
   MetaNetX MNXR99622

37. Nitrite transport in via proton symport, reversible
   H+ [extracellular] + Nitrite [extracellular] => H+ [cytoplasm] + Nitrite [cytoplasm]
   Genes: TP02_0918-t26_1-p1
   MetaNetX MNXR101984

38. Nitrite transport out via proton antiport
   H+ [extracellular] + Nitrite [cytoplasm] => H+ [cytoplasm] + Nitrite [extracellular]
   Genes: TP02_0918-t26_1-p1
   Rhea 28982, 28981; MetaNetX MNXR101985

39. D ribose transport out via ABC system
   ATP [cytoplasm] + H2O [cytoplasm] + D-Ribose [cytoplasm] => ADP [cytoplasm] + H+ [cytoplasm] + Phosphate [cytoplasm] + D-Ribose [extracellular]
   Rhea 29906, 29904; MetaNetX MNXR104035

40. D-ribose transport via ABC system, EC 3.6.3.17
   ATP [cytoplasm] + H2O [cytoplasm] + D-Ribose [extracellular] => ADP [cytoplasm] + H+ [cytoplasm] + Phosphate [cytoplasm] + D-Ribose [cytoplasm]
   Rhea 29905, 29906; MetaNetX MNXR104034